One subsystem of Path2Models BMID000000140904, a genome-scale metabolic model of Rickettsia rickettsii str. Brazil: 7 reactions and 5 genes.
The model assigns no subsystems; reactions are grouped by the KEGG pathway of their KEGG reaction, so a group may be only a fragment of its pathway. Arrows are two-way because the pipeline did not curate directions.

reaction | equation | compartment | EC | gene rule | PMID
R07765 | H(+) + NADH(2-) + (2E)-Octadecenoyl-[acp] <=> Octadecanoyl-[acyl-carrier protein] + NAD(+) | intracellular | 1.3.1.93 | RPN_04120 | -
Acyl-[acyl-carrier-protein],hydrogen-donor:oxygen oxidoreductase | Oleoyl-[acyl-carrier protein] + 2 H2O + an oxidized electron acceptor <=> Octadecanoyl-[acyl-carrier protein] + AH2 + dioxygen | intracellular | 1.14.19.2 | RPN_06515 | -
steroyl-CoA,hydrogen-donor:oxygen oxidoreductase | 2 H(+) + 2 ferrocytochrome b5 + stearoyl-CoA(4-) + dioxygen <=> 2 ferricytochrome b5 + 2 H2O + oleoyl-CoA(4-) | intracellular | 1.14.19.1 | RPN_06515 | -
R07764 | H2O + (2E)-Octadecenoyl-[acp] <=> 3-Hydroxyoctadecanoyl-[acp] | intracellular | 4.2.1.134 | RPN_06845 | -
R07763 | H(+) + 3-Oxostearoyl-[acp] + NADPH <=> 3-Hydroxyoctadecanoyl-[acp] + NADP(+) | intracellular | 1.1.1.100 | RPN_00500 | -
R07759 | H(+) + 3-oxooctadecanoyl-CoA(4-) + NADPH <=> 3-hydroxyoctadecanoyl-CoA(4-) + NADP(+) | intracellular | 1.1.1.-, 1.1.1.211, 1.1.1.330 | RPN_00500 | -
R07762 | CO(2) + 3-Oxostearoyl-[acp] + holo-[acyl-carrier protein] <=> carboxyacetyl-[acyl-carrier protein] + palmitoyl-[acyl-carrier protein] | intracellular | 2.3.1.179, 2.3.1.199, 2.3.1.41 | RPN_00490 | -

Subsystem: Biosynthesis of unsaturated fatty acids